Reactions with no subsystem in an organism or community that the file does not name (part 2 of 4)
Subsystem of Pseudomonas_E_qingdaonensis_S5_bc5__testmultiplegenomes.RAST.fbamodel (TheMEMOLab/SalmonMicrobialGenomeAtlas_SMGA), a genome-scale metabolic model of an organism or community that the file does not name. It holds 374 reactions and 330 genes.

- ATP + Palmitate + 2-Acyl-sn-glycero-3-phosphoglycerol hexadecanoyl => PPi + AMP + H+ + Phosphatidylglycerol dihexadecanoyl in the cytosol_0. 2-acyl-glycerophospho-glycerol acyltransferase (n-C16:0) (EC 2.3.1.40), encoded by Pseudomonas_E_qingdaonensis_S5_bc5__testmultiplegenomes.RAST.CDS.3559 or Pseudomonas_E_qingdaonensis_S5_bc5__testmultiplegenomes.RAST.CDS.3561 or Pseudomonas_E_qingdaonensis_S5_bc5__testmultiplegenomes.RAST.CDS.3560.
- H2O + 2-Acyl-sn-glycero-3-phosphoglycerol hexadecanoyl <=> H+ + Palmitate + Glycerophosphoglycerol in the cytosol_0. Lysophospholipase L2 (2-acylglycerophosphoglycerol, n-C16:0) (EC 3.1.1.5), encoded by Pseudomonas_E_qingdaonensis_S5_bc5__testmultiplegenomes.RAST.CDS.749 or Pseudomonas_E_qingdaonensis_S5_bc5__testmultiplegenomes.RAST.CDS.4885.
- H2O + 2-hexadecanoyl-sn-glycerol 3-phosphate <=> 2 H+ + Glycerol-3-phosphate + Palmitate in the cytosol_0. Lysophospholipase L2 (2-acylglycerophosphotidate, n-C16:0) (EC 3.1.1.5), encoded by Pseudomonas_E_qingdaonensis_S5_bc5__testmultiplegenomes.RAST.CDS.4885 or Pseudomonas_E_qingdaonensis_S5_bc5__testmultiplegenomes.RAST.CDS.749.
- Glycerol-3-phosphate + CDP-1,2-dioctadec-11-enoylglycerol <=> CMP + Phosphatidylglycerophosphate dioctadec-11-enoyl in the cytosol_0. Phosphatidylglycerol synthase (n-C18:1) (EC 2.7.8.5), encoded by Pseudomonas_E_qingdaonensis_S5_bc5__testmultiplegenomes.RAST.CDS.1448.
- H2O + Phosphatidylglycerophosphate dioctadec-11-enoyl => Phosphate + H+ + Phosphatidylglycerol dioctadec-11-enoyl in the cytosol_0. phosphatidylglycerol phosphate phosphatase (n-C18:1) (EC 3.1.3.27), encoded by Pseudomonas_E_qingdaonensis_S5_bc5__testmultiplegenomes.RAST.CDS.4475.
- H2O + 2-octadecanoyl-sn-glycerol 3-phosphate <=> 2 H+ + Glycerol-3-phosphate + ocdca in the cytosol_0. Lysophospholipase L2 (2-acylglycerophosphotidate, n-C18:0) (EC 3.1.1.5), encoded by Pseudomonas_E_qingdaonensis_S5_bc5__testmultiplegenomes.RAST.CDS.4885 or Pseudomonas_E_qingdaonensis_S5_bc5__testmultiplegenomes.RAST.CDS.749.
- Glycerol-3-phosphate + fa3coa => CoA + 1-isopentadecanoyl-sn-glycerol 3-phosphate in the cytosol_0. isopentadecanoyl-glycerol-3-phosphate O-acyltransferase (EC 2.3.1.15), encoded by Pseudomonas_E_qingdaonensis_S5_bc5__testmultiplegenomes.RAST.CDS.436.
- fa3coa + 1-isopentadecanoyl-sn-glycerol 3-phosphate => CoA + H+ + 1,2-diisopentadecanoyl-sn-glycerol 3-phosphate in the cytosol_0. isopentadecanoyl-1-acylglycerol-3-phosphate O-acyltransferase (EC 2.3.1.51), encoded by Pseudomonas_E_qingdaonensis_S5_bc5__testmultiplegenomes.RAST.CDS.2944.
- ATP + 1,2-Diisopentadecanoyl-sn-glycerol <=> ADP + 1,2-diisopentadecanoyl-sn-glycerol 3-phosphate in the cytosol_0. isopentadecanoyl-Diacylglycerol kinase (EC 2.7.1.107), encoded by Pseudomonas_E_qingdaonensis_S5_bc5__testmultiplegenomes.RAST.CDS.579.
- CTP + 1,2-diisopentadecanoyl-sn-glycerol 3-phosphate => PPi + H+ + CDP-1,2-diisopentadecanoylglycerol in the cytosol_0. isopentadecanoyl-phosphatidate cytidylyltransferase (EC 2.7.7.41), encoded by Pseudomonas_E_qingdaonensis_S5_bc5__testmultiplegenomes.RAST.CDS.463 or Pseudomonas_E_qingdaonensis_S5_bc5__testmultiplegenomes.RAST.CDS.6076.
- L-Serine + CDP-1,2-diisopentadecanoylglycerol => CMP + 2 H+ + Diisopentadecanoylphosphatidylserine in the cytosol_0. isopentadecanoyl-CDPdiacylglycerol-serine O-phosphatidyltransferase (EC 2.7.8.8), encoded by Pseudomonas_E_qingdaonensis_S5_bc5__testmultiplegenomes.RAST.CDS.4220.
- 2 H+ + Diisopentadecanoylphosphatidylserine => CO2 + Diisopentadecanoylphosphatidylethanolamine in the cytosol_0. isopentadecanoyl-phosphatidylserine decarboxylase (EC 4.1.1.65), encoded by Pseudomonas_E_qingdaonensis_S5_bc5__testmultiplegenomes.RAST.CDS.5857 or Pseudomonas_E_qingdaonensis_S5_bc5__testmultiplegenomes.RAST.CDS.5858.
- H2O + 1-octadecanoyl-sn-glycerol 3-phosphate <=> H+ + Glycerol-3-phosphate + ocdca in the cytosol_0. Lysophospholipase L1 (2-acylglycerophosphotidate, n-C18:0) (periplasm) (EC 3.1.1.5), encoded by Pseudomonas_E_qingdaonensis_S5_bc5__testmultiplegenomes.RAST.CDS.749 or Pseudomonas_E_qingdaonensis_S5_bc5__testmultiplegenomes.RAST.CDS.4885.
- H2O + 2-hexadec-9-enoyl-sn-glycerol 3-phosphate <=> 2 H+ + Glycerol-3-phosphate + hexadecenoate in the cytosol_0. Lysophospholipase L2 (2-acylglycerophosphotidate, n-C16:1) (EC 3.1.1.5), encoded by Pseudomonas_E_qingdaonensis_S5_bc5__testmultiplegenomes.RAST.CDS.4885 or Pseudomonas_E_qingdaonensis_S5_bc5__testmultiplegenomes.RAST.CDS.749.
- Glycerol-3-phosphate + Dodecanoyl-ACP => ACP + 1-dodecanoyl-sn-glycerol 3-phosphate in the cytosol_0. glycerol-3-phosphate acyltransferase (C12:0) (EC 2.3.1.15), encoded by Pseudomonas_E_qingdaonensis_S5_bc5__testmultiplegenomes.RAST.CDS.436 or Pseudomonas_E_qingdaonensis_S5_bc5__testmultiplegenomes.RAST.CDS.3337.
- Glycerol-3-phosphate + Myristoyl-ACP => ACP + 1-tetradecanoyl-sn-glycerol 3-phosphate in the cytosol_0. glycerol-3-phosphate acyltransferase (C14:0) (EC 2.3.1.15), encoded by Pseudomonas_E_qingdaonensis_S5_bc5__testmultiplegenomes.RAST.CDS.436.
- H+ + Myristoyl-ACP + 1-tetradecanoyl-sn-glycerol 3-phosphate => ACP + 1,2-ditetradecanoyl-sn-glycerol 3-phosphate in the cytosol_0. 1-tetradecanoyl-sn-glycerol 3-phosphate O-acyltransferase (n-C14:0) (EC 2.3.1.51), encoded by (Pseudomonas_E_qingdaonensis_S5_bc5__testmultiplegenomes.RAST.CDS.3409 or Pseudomonas_E_qingdaonensis_S5_bc5__testmultiplegenomes.RAST.CDS.5302 or Pseudomonas_E_qingdaonensis_S5_bc5__testmultiplegenomes.RAST.CDS.6077) or Pseudomonas_E_qingdaonensis_S5_bc5__testmultiplegenomes.RAST.CDS.2944.
- CTP + 1,2-ditetradecanoyl-sn-glycerol 3-phosphate => PPi + H+ + CDP-1,2-ditetradecanoylglycerol in the cytosol_0. CDP-diacylglycerol synthetase (n-C14:0) (EC 2.7.7.41), encoded by Pseudomonas_E_qingdaonensis_S5_bc5__testmultiplegenomes.RAST.CDS.6076 or Pseudomonas_E_qingdaonensis_S5_bc5__testmultiplegenomes.RAST.CDS.463.
- L-Serine + CDP-1,2-ditetradecanoylglycerol => CMP + 2 H+ + phosphatidylserine ditetradecanoyl in the cytosol_0. Phosphatidylserine syntase (n-C14:0) (EC 2.7.8.8), encoded by Pseudomonas_E_qingdaonensis_S5_bc5__testmultiplegenomes.RAST.CDS.4220.
- 2 H+ + phosphatidylserine ditetradecanoyl => CO2 + phosphatidylethanolamine ditetradecanoyl in the cytosol_0. Phosphatidylserine decarboxylase (n-C14:0) (EC 4.1.1.65), encoded by Pseudomonas_E_qingdaonensis_S5_bc5__testmultiplegenomes.RAST.CDS.5857 or Pseudomonas_E_qingdaonensis_S5_bc5__testmultiplegenomes.RAST.CDS.5858.
- Glycerol-3-phosphate + CDP-1,2-ditetradecanoylglycerol <=> CMP + Phosphatidylglycerophosphate ditetradecanoyl in the cytosol_0. Phosphatidylglycerol synthase (n-C14:0) (EC 2.7.8.5), encoded by Pseudomonas_E_qingdaonensis_S5_bc5__testmultiplegenomes.RAST.CDS.1448.
- H2O + Phosphatidylglycerophosphate ditetradecanoyl => Phosphate + H+ + Phosphatidylglycerol ditetradecanoyl in the cytosol_0. phosphatidylglycerol phosphate phosphatase (n-C14:0) (EC 3.1.3.27), encoded by Pseudomonas_E_qingdaonensis_S5_bc5__testmultiplegenomes.RAST.CDS.4475.
- H+ + Myristoyl-CoA + 1-tetradecanoyl-sn-glycerol 3-phosphate => CoA + 1,2-ditetradecanoyl-sn-glycerol 3-phosphate in the cytosol_0. myristoyl-1-acylglycerol-3-phosphate O-acyltransferase (EC 2.3.1.51), encoded by Pseudomonas_E_qingdaonensis_S5_bc5__testmultiplegenomes.RAST.CDS.2944.
- H2O + 1-tetradecanoyl-sn-glycerol 3-phosphate <=> H+ + Glycerol-3-phosphate + Myristic acid in the cytosol_0. Lysophospholipase L1 (2-acylglycerophosphotidate, n-C14:0) (periplasm) (EC 3.1.1.5), encoded by Pseudomonas_E_qingdaonensis_S5_bc5__testmultiplegenomes.RAST.CDS.749 or Pseudomonas_E_qingdaonensis_S5_bc5__testmultiplegenomes.RAST.CDS.4885.
- Glycerol-3-phosphate + fa1coa => CoA + 1-isotetradecanoyl-sn-glycerol 3-phosphate in the cytosol_0. isotetradecanoyl-glycerol-3-phosphate O-acyltransferase (EC 2.3.1.15), encoded by Pseudomonas_E_qingdaonensis_S5_bc5__testmultiplegenomes.RAST.CDS.436.
- fa1coa + 1-isotetradecanoyl-sn-glycerol 3-phosphate => CoA + H+ + 1,2-diisotetradecanoyl-sn-glycerol 3-phosphate in the cytosol_0. isotetradecanoyl-1-acylglycerol-3-phosphate O-acyltransferase (EC 2.3.1.51), encoded by Pseudomonas_E_qingdaonensis_S5_bc5__testmultiplegenomes.RAST.CDS.2944.
- CTP + 1,2-diisotetradecanoyl-sn-glycerol 3-phosphate => PPi + H+ + CDP-1,2-diisotetradecanoylglycerol in the cytosol_0. isotetradecanoyl-phosphatidate cytidylyltransferase (EC 2.7.7.41), encoded by Pseudomonas_E_qingdaonensis_S5_bc5__testmultiplegenomes.RAST.CDS.463 or Pseudomonas_E_qingdaonensis_S5_bc5__testmultiplegenomes.RAST.CDS.6076.
- L-Serine + CDP-1,2-diisotetradecanoylglycerol => CMP + 2 H+ + Diisotetradecanoylphosphatidylserine in the cytosol_0. isotetradecanoyl-CDPdiacylglycerol-serine O-phosphatidyltransferase (EC 2.7.8.8), encoded by Pseudomonas_E_qingdaonensis_S5_bc5__testmultiplegenomes.RAST.CDS.4220.
- 2 H+ + Diisotetradecanoylphosphatidylserine => CO2 + Diisotetradecanoylphosphatidylethanolamine in the cytosol_0. isotetradecanoyl-phosphatidylserine decarboxylase (EC 4.1.1.65), encoded by Pseudomonas_E_qingdaonensis_S5_bc5__testmultiplegenomes.RAST.CDS.5858 or Pseudomonas_E_qingdaonensis_S5_bc5__testmultiplegenomes.RAST.CDS.5857.
- Glycerol-3-phosphate + CDP-1,2-diisotetradecanoylglycerol <=> CMP + Diisotetradecanoylphosphatidylglycerophosphate in the cytosol_0. isotetradecanoyl-CDPdiacylglycerol:sn-glycerol-3-phosphate 3-phosphatidyltransferase (EC 2.7.8.5), encoded by Pseudomonas_E_qingdaonensis_S5_bc5__testmultiplegenomes.RAST.CDS.1448.
- H2O + Diisotetradecanoylphosphatidylglycerophosphate => Phosphate + H+ + Diisotetradecanoylphosphatidylglycerol in the cytosol_0. isotetradecanoyl-Phosphatidylglycerophosphate phosphohydrolase (EC 3.1.3.27), encoded by Pseudomonas_E_qingdaonensis_S5_bc5__testmultiplegenomes.RAST.CDS.4475.
- ATP + 1,2-Diisotetradecanoyl-sn-glycerol <=> ADP + 1,2-diisotetradecanoyl-sn-glycerol 3-phosphate in the cytosol_0. isotetradecanoyl-Diacylglycerol kinase (EC 2.7.1.107), encoded by Pseudomonas_E_qingdaonensis_S5_bc5__testmultiplegenomes.RAST.CDS.579.
- Glycerol-3-phosphate + Myristoyl-CoA => CoA + 1-tetradecanoyl-sn-glycerol 3-phosphate in the cytosol_0. myristoyl-glycerol-3-phosphate O-acyltransferase (EC 2.3.1.15), encoded by Pseudomonas_E_qingdaonensis_S5_bc5__testmultiplegenomes.RAST.CDS.436.
- 2 H+ + Glycerol-3-phosphate + Octadecenoyl-ACP => ACP + 1-octadec-11-enoyl-sn-glycerol 3-phosphate in the cytosol_0. glycerol-3-phosphate acyltransferase (C18:1) (EC 2.3.1.15), encoded by Pseudomonas_E_qingdaonensis_S5_bc5__testmultiplegenomes.RAST.CDS.436.
- H+ + Octadecenoyl-ACP + 1-octadec-11-enoyl-sn-glycerol 3-phosphate => ACP + 1,2-dioctadec-11-enoyl-sn-glycerol 3-phosphate in the cytosol_0. 1-octadec-7-enoyl-sn-glycerol 3-phosphate O-acyltransferase (n-C18:1) (EC 2.3.1.51), encoded by (Pseudomonas_E_qingdaonensis_S5_bc5__testmultiplegenomes.RAST.CDS.6077 or Pseudomonas_E_qingdaonensis_S5_bc5__testmultiplegenomes.RAST.CDS.3409 or Pseudomonas_E_qingdaonensis_S5_bc5__testmultiplegenomes.RAST.CDS.5302) or Pseudomonas_E_qingdaonensis_S5_bc5__testmultiplegenomes.RAST.CDS.2944.
- ATP + 1,2-Diacyl-sn-glycerol dioctadec-11-enoyl <=> ADP + 1,2-dioctadec-11-enoyl-sn-glycerol 3-phosphate in the cytosol_0. diacylglycerol kinase (n-C18:1) (EC 2.7.1.107), encoded by Pseudomonas_E_qingdaonensis_S5_bc5__testmultiplegenomes.RAST.CDS.579.
- CTP + 1,2-dioctadec-11-enoyl-sn-glycerol 3-phosphate => PPi + H+ + CDP-1,2-dioctadec-11-enoylglycerol in the cytosol_0. CDP-diacylglycerol synthetase (n-C18:1) (EC 2.7.7.41), encoded by Pseudomonas_E_qingdaonensis_S5_bc5__testmultiplegenomes.RAST.CDS.6076 or Pseudomonas_E_qingdaonensis_S5_bc5__testmultiplegenomes.RAST.CDS.463.
- L-Serine + CDP-1,2-dioctadec-11-enoylglycerol => CMP + 2 H+ + phosphatidylserine dioctadec-11-enoyl in the cytosol_0. Phosphatidylserine syntase (n-C18:1) (EC 2.7.8.8), encoded by Pseudomonas_E_qingdaonensis_S5_bc5__testmultiplegenomes.RAST.CDS.4220.
- 2 H+ + phosphatidylserine dioctadec-11-enoyl => CO2 + phosphatidylethanolamine dioctadec-11-enoyl in the cytosol_0. Phosphatidylserine decarboxylase (n-C18:1) (EC 4.1.1.65), encoded by Pseudomonas_E_qingdaonensis_S5_bc5__testmultiplegenomes.RAST.CDS.5857 or Pseudomonas_E_qingdaonensis_S5_bc5__testmultiplegenomes.RAST.CDS.5858.
- H2O + 2-tetradecanoyl-sn-glycerol 3-phosphate <=> 2 H+ + Glycerol-3-phosphate + Myristic acid in the cytosol_0. Lysophospholipase L2 (2-acylglycerophosphotidate, n-C14:0) (EC 3.1.1.5), encoded by Pseudomonas_E_qingdaonensis_S5_bc5__testmultiplegenomes.RAST.CDS.4885 or Pseudomonas_E_qingdaonensis_S5_bc5__testmultiplegenomes.RAST.CDS.749.
- H2O + Glycerophosphoserine <=> L-Serine + H+ + Glycerol-3-phosphate in the cytosol_0. Glycerophosphodiester phosphodiesterase (Glycerophosphoserine) (EC 3.1.4.46), encoded by Pseudomonas_E_qingdaonensis_S5_bc5__testmultiplegenomes.RAST.CDS.3132 or Pseudomonas_E_qingdaonensis_S5_bc5__testmultiplegenomes.RAST.CDS.3133.
- L-Serine + Homocysteine <=> H2O + Cystathionine in the cytosol_0. L-Serine hydro-lyase (adding homocysteine) (EC 4.2.1.22), encoded by Pseudomonas_E_qingdaonensis_S5_bc5__testmultiplegenomes.RAST.CDS.6227.
- L-Serine + CDP-1,2-dihexadec-9-enoylglycerol => CMP + 2 H+ + phosphatidylserine dihexadec-9-enoyl in the cytosol_0. Phosphatidylserine syntase (n-C16:1) (EC 2.7.8.8), encoded by Pseudomonas_E_qingdaonensis_S5_bc5__testmultiplegenomes.RAST.CDS.4220.
- 2 H+ + phosphatidylserine dihexadec-9-enoyl => CO2 + phosphatidylethanolamine dihexadec-9enoyl in the cytosol_0. Phosphatidylserine decarboxylase (n-C16:1) (EC 4.1.1.65), encoded by Pseudomonas_E_qingdaonensis_S5_bc5__testmultiplegenomes.RAST.CDS.5858 or Pseudomonas_E_qingdaonensis_S5_bc5__testmultiplegenomes.RAST.CDS.5857.
- L-Serine + CDP-1,2-dianteisoheptadecanoylglycerol => CMP + 2 H+ + Dianteisoheptadecanoylphosphatidylserine in the cytosol_0. anteisoheptadecanoyl-CDPdiacylglycerol-serine O-phosphatidyltransferase (EC 2.7.8.8), encoded by Pseudomonas_E_qingdaonensis_S5_bc5__testmultiplegenomes.RAST.CDS.4220.
- 2 H+ + Dianteisoheptadecanoylphosphatidylserine => CO2 + Dianteisoheptadecanoylphosphatidylethanolamine in the cytosol_0. anteisoheptadecanoyl-phosphatidylserine decarboxylase (EC 4.1.1.65), encoded by Pseudomonas_E_qingdaonensis_S5_bc5__testmultiplegenomes.RAST.CDS.5857 or Pseudomonas_E_qingdaonensis_S5_bc5__testmultiplegenomes.RAST.CDS.5858.
- L-Serine + CDP-1,2-didodecanoylglycerol => CMP + 2 H+ + phosphatidylserine didodecanoyl in the cytosol_0. Phosphatidylserine syntase (n-C12:0) (EC 2.7.8.8), encoded by Pseudomonas_E_qingdaonensis_S5_bc5__testmultiplegenomes.RAST.CDS.4220.
- 2 H+ + phosphatidylserine didodecanoyl => CO2 + phosphatidylethanolamine didodecanoyl in the cytosol_0. Phosphatidylserine decarboxylase (n-C12:0) (EC 4.1.1.65), encoded by Pseudomonas_E_qingdaonensis_S5_bc5__testmultiplegenomes.RAST.CDS.5858 or Pseudomonas_E_qingdaonensis_S5_bc5__testmultiplegenomes.RAST.CDS.5857.
- L-Serine + CDP-1,2-dihexadecanoylglycerol => CMP + 2 H+ + phosphatidylserine dihexadecanoyl in the cytosol_0. Phosphatidylserine syntase (n-C16:0) (EC 2.7.8.8), encoded by Pseudomonas_E_qingdaonensis_S5_bc5__testmultiplegenomes.RAST.CDS.4220.
- 2 H+ + phosphatidylserine dihexadecanoyl => CO2 + phosphatidylethanolamine dihexadecanoyl in the cytosol_0. Phosphatidylserine decarboxylase (n-C16:0) (EC 4.1.1.65), encoded by Pseudomonas_E_qingdaonensis_S5_bc5__testmultiplegenomes.RAST.CDS.5857 or Pseudomonas_E_qingdaonensis_S5_bc5__testmultiplegenomes.RAST.CDS.5858.
- Glycerol-3-phosphate + fa12coa => CoA + 1-anteisoheptadecanoyl-sn-glycerol 3-phosphate in the cytosol_0. anteisoheptadecanoyl-glycerol-3-phosphate O-acyltransferase (EC 2.3.1.15), encoded by Pseudomonas_E_qingdaonensis_S5_bc5__testmultiplegenomes.RAST.CDS.436.
- fa12coa + 1-anteisoheptadecanoyl-sn-glycerol 3-phosphate => CoA + H+ + 1,2-dianteisoheptadecanoyl-sn-glycerol 3-phosphate in the cytosol_0. anteisoheptadecanoyl-1-acylglycerol-3-phosphate O-acyltransferase (EC 2.3.1.51), encoded by Pseudomonas_E_qingdaonensis_S5_bc5__testmultiplegenomes.RAST.CDS.2944.
- ATP + 1,2-Dianteisoheptadecanoyl-sn-glycerol <=> ADP + 1,2-dianteisoheptadecanoyl-sn-glycerol 3-phosphate in the cytosol_0. anteisoheptadecanoyl-Diacylglycerol kinase (EC 2.7.1.107), encoded by Pseudomonas_E_qingdaonensis_S5_bc5__testmultiplegenomes.RAST.CDS.579.
- CTP + 1,2-dianteisoheptadecanoyl-sn-glycerol 3-phosphate => PPi + H+ + CDP-1,2-dianteisoheptadecanoylglycerol in the cytosol_0. anteisoheptadecanoyl-phosphatidate cytidylyltransferase (EC 2.7.7.41), encoded by Pseudomonas_E_qingdaonensis_S5_bc5__testmultiplegenomes.RAST.CDS.463 or Pseudomonas_E_qingdaonensis_S5_bc5__testmultiplegenomes.RAST.CDS.6076.
- Glycerol-3-phosphate + CDP-1,2-dianteisoheptadecanoylglycerol <=> CMP + Dianteisoheptadecanoylphosphatidylglycerophosphate in the cytosol_0. anteisoheptadecanoyl-CDPdiacylglycerol:sn-glycerol-3-phosphate 3-phosphatidyltransferase (EC 2.7.8.5), encoded by Pseudomonas_E_qingdaonensis_S5_bc5__testmultiplegenomes.RAST.CDS.1448.
- H2O + Dianteisoheptadecanoylphosphatidylglycerophosphate => Phosphate + H+ + Dianteisoheptadecanoylphosphatidylglycerol in the cytosol_0. anteisoheptadecanoyl-Phosphatidylglycerophosphate phosphohydrolase (EC 3.1.3.27), encoded by Pseudomonas_E_qingdaonensis_S5_bc5__testmultiplegenomes.RAST.CDS.4475.
- H+ + Glycerol-3-phosphate + Palmitoyl-CoA => CoA + 1-hexadecanoyl-sn-glycerol 3-phosphate in the cytosol_0. glycerol 3 phosphate acyl coa acyltransferase 16 0 (EC 2.3.1.15), encoded by Pseudomonas_E_qingdaonensis_S5_bc5__testmultiplegenomes.RAST.CDS.436.
- Palmitoyl-CoA + 1-hexadecanoyl-sn-glycerol 3-phosphate => CoA + 1,2-dihexadecanoyl-sn-glycerol 3-phosphate in the cytosol_0. palmitoyl-1-acylglycerol-3-phosphate O-acyltransferase (EC 2.3.1.51), encoded by Pseudomonas_E_qingdaonensis_S5_bc5__testmultiplegenomes.RAST.CDS.2944.
- CTP + 1,2-dihexadecanoyl-sn-glycerol 3-phosphate => PPi + H+ + CDP-1,2-dihexadecanoylglycerol in the cytosol_0. CDP-diacylglycerol synthetase (n-C16:0) (EC 2.7.7.41), encoded by Pseudomonas_E_qingdaonensis_S5_bc5__testmultiplegenomes.RAST.CDS.463 or Pseudomonas_E_qingdaonensis_S5_bc5__testmultiplegenomes.RAST.CDS.6076.
- 2 H+ + Glycerol-3-phosphate + Hexadecenoyl-ACP => ACP + 1-hexadec-9-enoyl-sn-glycerol 3-phosphate in the cytosol_0. glycerol-3-phosphate acyltransferase (C16:1) (EC 2.3.1.15), encoded by Pseudomonas_E_qingdaonensis_S5_bc5__testmultiplegenomes.RAST.CDS.436.
- H2O + 1-hexadec-9-enoyl-sn-glycerol 3-phosphate <=> 2 H+ + Glycerol-3-phosphate + hexadecenoate in the cytosol_0. Lysophospholipase L1 (2-acylglycerophosphotidate, n-C16:1) (periplasm) (EC 3.1.1.5), encoded by Pseudomonas_E_qingdaonensis_S5_bc5__testmultiplegenomes.RAST.CDS.749 or Pseudomonas_E_qingdaonensis_S5_bc5__testmultiplegenomes.RAST.CDS.4885.
- 2 H+ + Glycerol-3-phosphate + Palmitoyl-ACP => ACP + 1-hexadecanoyl-sn-glycerol 3-phosphate in the cytosol_0. glycerol-3-phosphate acyltransferase (C16:0) (EC 2.3.1.15), encoded by Pseudomonas_E_qingdaonensis_S5_bc5__testmultiplegenomes.RAST.CDS.436 or Pseudomonas_E_qingdaonensis_S5_bc5__testmultiplegenomes.RAST.CDS.3337.
- Glycerol-3-phosphate + CDP-1,2-didodecanoylglycerol <=> CMP + Phosphatidylglycerophosphate didodecanoyl in the cytosol_0. Phosphatidylglycerol synthase (n-C12:0) (EC 2.7.8.5), encoded by Pseudomonas_E_qingdaonensis_S5_bc5__testmultiplegenomes.RAST.CDS.1448.
- H2O + Phosphatidylglycerophosphate didodecanoyl => Phosphate + H+ + Phosphatidylglycerol didodecanoyl in the cytosol_0. phosphatidylglycerol phosphate phosphatase (n-C14:0) (EC 3.1.3.27), encoded by Pseudomonas_E_qingdaonensis_S5_bc5__testmultiplegenomes.RAST.CDS.4475.
- Glycerol-3-phosphate + CDP-1,2-dihexadec-9-enoylglycerol <=> CMP + Phosphatidylglycerophosphate dihexadec-9-enoyl in the cytosol_0. Phosphatidylglycerol synthase (n-C16:1) (EC 2.7.8.5), encoded by Pseudomonas_E_qingdaonensis_S5_bc5__testmultiplegenomes.RAST.CDS.1448.
- H2O + Phosphatidylglycerophosphate dihexadec-9-enoyl => Phosphate + H+ + Phosphatidylglycerol dihexadec-9-enoyl in the cytosol_0. phosphatidylglycerol phosphate phosphatase (n-C16:1) (EC 3.1.3.27), encoded by Pseudomonas_E_qingdaonensis_S5_bc5__testmultiplegenomes.RAST.CDS.4475.
- H2O + 1-Acyl-sn-glycero-3-phosphoglycerol hexadec-9-enoyl <=> H+ + Glycerophosphoglycerol + hexadecenoate in the cytosol_0. Lysophospholipase L1 (2-acylglycerophosphoglycerol, n-C16:1) (periplasm) (EC 3.1.1.5), encoded by Pseudomonas_E_qingdaonensis_S5_bc5__testmultiplegenomes.RAST.CDS.4885 or Pseudomonas_E_qingdaonensis_S5_bc5__testmultiplegenomes.RAST.CDS.749.
- H2O + Glycerophosphoglycerol => H+ + Glycerol-3-phosphate + Glycerol in the cytosol_0. Glycerophosphodiester phosphodiesterase (Glycerophosphoglycerol) (EC 3.1.4.46), encoded by Pseudomonas_E_qingdaonensis_S5_bc5__testmultiplegenomes.RAST.CDS.3132 or Pseudomonas_E_qingdaonensis_S5_bc5__testmultiplegenomes.RAST.CDS.3133.
- H2O + 2-Acyl-sn-glycero-3-phosphoglycerol dodecanoyl <=> H+ + ddca + Glycerophosphoglycerol in the cytosol_0. Lysophospholipase L2 (2-acylglycerophosphoglycerol, n-C12:0) (EC 3.1.1.5), encoded by Pseudomonas_E_qingdaonensis_S5_bc5__testmultiplegenomes.RAST.CDS.4885 or Pseudomonas_E_qingdaonensis_S5_bc5__testmultiplegenomes.RAST.CDS.749.
- H2O + 1-Acyl-sn-glycero-3-phosphoethanolamine dodecanoyl <=> H+ + Glycerophosphoethanolamine + ddca in the cytosol_0. Lysophospholipase L1 (2-acylglycerophosphoethanolamine, n-C12:0) (periplasm) (EC 3.1.1.5), encoded by Pseudomonas_E_qingdaonensis_S5_bc5__testmultiplegenomes.RAST.CDS.4885 or Pseudomonas_E_qingdaonensis_S5_bc5__testmultiplegenomes.RAST.CDS.749.
- H2O + 2-Acyl-sn-glycero-3-phosphoethanolamine octadec-11-enoyl <=> H+ + Glycerophosphoethanolamine + octadecenoate in the cytosol_0. Lysophospholipase L2 (2-acylglycerophosphoethanolamine, n-C18:1) (EC 3.1.1.5), encoded by Pseudomonas_E_qingdaonensis_S5_bc5__testmultiplegenomes.RAST.CDS.4885 or Pseudomonas_E_qingdaonensis_S5_bc5__testmultiplegenomes.RAST.CDS.749.
- H2O + 2-Acyl-sn-glycero-3-phosphoethanolamine (n-C18:0) <=> H+ + Glycerophosphoethanolamine + ocdca in the cytosol_0. Lysophospholipase L2 (2-acylglycerophosphoethanolamine, n-C18:0) (EC 3.1.1.5), encoded by Pseudomonas_E_qingdaonensis_S5_bc5__testmultiplegenomes.RAST.CDS.749 or Pseudomonas_E_qingdaonensis_S5_bc5__testmultiplegenomes.RAST.CDS.4885.
- H2O + 1-Acyl-sn-glycero-3-phosphoethanolamine tetradecanoyl <=> H+ + Glycerophosphoethanolamine + Myristic acid in the cytosol_0. Lysophospholipase L1 (2-acylglycerophosphoethanolamine, n-C14:0) (periplasm) (EC 3.1.1.5), encoded by Pseudomonas_E_qingdaonensis_S5_bc5__testmultiplegenomes.RAST.CDS.4885 or Pseudomonas_E_qingdaonensis_S5_bc5__testmultiplegenomes.RAST.CDS.749.
- H2O + 1-Acyl-sn-glycero-3-phosphoethanolamine hexadecanoyl <=> H+ + Palmitate + Glycerophosphoethanolamine in the cytosol_0. Lysophospholipase L1 (2-acylglycerophosphoethanolamine, n-C16:0) (periplasm) (EC 3.1.1.5), encoded by Pseudomonas_E_qingdaonensis_S5_bc5__testmultiplegenomes.RAST.CDS.4885 or Pseudomonas_E_qingdaonensis_S5_bc5__testmultiplegenomes.RAST.CDS.749.
- H2O + 1-Acyl-sn-glycero-3-phosphoglycerol hexadecanoyl <=> H+ + Palmitate + Glycerophosphoglycerol in the cytosol_0. Lysophospholipase L1 (2-acylglycerophosphoglycerol, n-C16:0) (periplasm) (EC 3.1.1.5), encoded by Pseudomonas_E_qingdaonensis_S5_bc5__testmultiplegenomes.RAST.CDS.4885 or Pseudomonas_E_qingdaonensis_S5_bc5__testmultiplegenomes.RAST.CDS.749.
- H2O + 1-Acyl-sn-glycero-3-phosphoglycerol octadecanoyl <=> H+ + ocdca + Glycerophosphoglycerol in the cytosol_0. Lysophospholipase L1 (2-acylglycerophosphoglycerol, n-C18:0) (periplasm) (EC 3.1.1.5), encoded by Pseudomonas_E_qingdaonensis_S5_bc5__testmultiplegenomes.RAST.CDS.4885 or Pseudomonas_E_qingdaonensis_S5_bc5__testmultiplegenomes.RAST.CDS.749.
- ATP + ocdca + 2-Acyl-sn-glycero-3-phosphoethanolamine (n-C18:0) => PPi + AMP + H+ + phosphatidylethanolamine dioctadecanoyl in the cytosol_0. 2-acyl-glycerophospho-ethanolamine acyltransferase (n-C18:0) (EC 2.3.1.40), encoded by Pseudomonas_E_qingdaonensis_S5_bc5__testmultiplegenomes.RAST.CDS.3560 or Pseudomonas_E_qingdaonensis_S5_bc5__testmultiplegenomes.RAST.CDS.3561 or Pseudomonas_E_qingdaonensis_S5_bc5__testmultiplegenomes.RAST.CDS.3559.
- ATP + ocdca + 2-Acyl-sn-glycero-3-phosphoglycerol octadecanoyl => PPi + AMP + H+ + Phosphatidylglycerol dioctadecanoyl in the cytosol_0. 2-acyl-glycerophospho-glycerol acyltransferase (n-C18:0) (EC 2.3.1.40), encoded by Pseudomonas_E_qingdaonensis_S5_bc5__testmultiplegenomes.RAST.CDS.3559 or Pseudomonas_E_qingdaonensis_S5_bc5__testmultiplegenomes.RAST.CDS.3560 or Pseudomonas_E_qingdaonensis_S5_bc5__testmultiplegenomes.RAST.CDS.3561.
- H2O + 2-Acyl-sn-glycero-3-phosphoglycerol octadecanoyl <=> H+ + ocdca + Glycerophosphoglycerol in the cytosol_0. Lysophospholipase L2 (2-acylglycerophosphoglycerol, n-C18:0) (EC 3.1.1.5), encoded by Pseudomonas_E_qingdaonensis_S5_bc5__testmultiplegenomes.RAST.CDS.4885 or Pseudomonas_E_qingdaonensis_S5_bc5__testmultiplegenomes.RAST.CDS.749.
- H2O + 1-Acyl-sn-glycero-3-phosphoglycerol tetradec-7-enoyl <=> H+ + Glycerophosphoglycerol + tetradecenoate in the cytosol_0. Lysophospholipase L1 (2-acylglycerophosphoglycerol, n-C14:1) (periplasm) (EC 3.1.1.5), encoded by Pseudomonas_E_qingdaonensis_S5_bc5__testmultiplegenomes.RAST.CDS.4885 or Pseudomonas_E_qingdaonensis_S5_bc5__testmultiplegenomes.RAST.CDS.749.
- H2O + 2-Acyl-sn-glycero-3-phosphoglycerol tetradecanoyl <=> H+ + Glycerophosphoglycerol + Myristic acid in the cytosol_0. Lysophospholipase L2 (2-acylglycerophosphoglycerol, n-C14:0) (EC 3.1.1.5), encoded by Pseudomonas_E_qingdaonensis_S5_bc5__testmultiplegenomes.RAST.CDS.4885 or Pseudomonas_E_qingdaonensis_S5_bc5__testmultiplegenomes.RAST.CDS.749.
- H2O + 2-Acyl-sn-glycero-3-phosphoglycerol octadec-11-enoyl <=> H+ + Glycerophosphoglycerol + octadecenoate in the cytosol_0. Lysophospholipase L2 (2-acylglycerophosphoglycerol, n-C18:1) (EC 3.1.1.5), encoded by Pseudomonas_E_qingdaonensis_S5_bc5__testmultiplegenomes.RAST.CDS.4885 or Pseudomonas_E_qingdaonensis_S5_bc5__testmultiplegenomes.RAST.CDS.749.
- H2O + 1-Acyl-sn-glycero-3-phosphoglycerol dodecanoyl <=> H+ + ddca + Glycerophosphoglycerol in the cytosol_0. Lysophospholipase L1 (2-acylglycerophosphoglycerol, n-C12:0) (periplasm) (EC 3.1.1.5), encoded by Pseudomonas_E_qingdaonensis_S5_bc5__testmultiplegenomes.RAST.CDS.749 or Pseudomonas_E_qingdaonensis_S5_bc5__testmultiplegenomes.RAST.CDS.4885.
- H2O + 1-Acyl-sn-glycero-3-phosphoglycerol tetradecanoyl <=> H+ + Glycerophosphoglycerol + Myristic acid in the cytosol_0. Lysophospholipase L1 (2-acylglycerophosphoglycerol, n-C14:0) (periplasm) (EC 3.1.1.5), encoded by Pseudomonas_E_qingdaonensis_S5_bc5__testmultiplegenomes.RAST.CDS.4885 or Pseudomonas_E_qingdaonensis_S5_bc5__testmultiplegenomes.RAST.CDS.749.
- H2O + 1-Acyl-sn-glycero-3-phosphoglycerol octadec-11-enoyl <=> H+ + Glycerophosphoglycerol + octadecenoate in the cytosol_0. Lysophospholipase L1 (2-acylglycerophosphoglycerol, n-C18:1) (periplasm) (EC 3.1.1.5), encoded by Pseudomonas_E_qingdaonensis_S5_bc5__testmultiplegenomes.RAST.CDS.4885 or Pseudomonas_E_qingdaonensis_S5_bc5__testmultiplegenomes.RAST.CDS.749.
- H2O + 2-Acyl-sn-glycero-3-phosphoglycerol hexadec-9-enoyl <=> H+ + Glycerophosphoglycerol + hexadecenoate in the cytosol_0. Lysophospholipase L2 (2-acylglycerophosphoglycerol, n-C16:1) (EC 3.1.1.5), encoded by Pseudomonas_E_qingdaonensis_S5_bc5__testmultiplegenomes.RAST.CDS.749 or Pseudomonas_E_qingdaonensis_S5_bc5__testmultiplegenomes.RAST.CDS.4885.
- ATP + hexadecenoate + 2-Acyl-sn-glycero-3-phosphoglycerol hexadec-9-enoyl => PPi + AMP + H+ + Phosphatidylglycerol dihexadec-9-enoyl in the cytosol_0. 2-acyl-glycerophospho-glycerol acyltransferase (n-C16:1) (EC 2.3.1.40), encoded by Pseudomonas_E_qingdaonensis_S5_bc5__testmultiplegenomes.RAST.CDS.3559 or Pseudomonas_E_qingdaonensis_S5_bc5__testmultiplegenomes.RAST.CDS.3560 or Pseudomonas_E_qingdaonensis_S5_bc5__testmultiplegenomes.RAST.CDS.3561.
- ATP + CoA + hexadecenoate => PPi + AMP + Hexadecenoyl-CoA in the cytosol_0. fatty-acid--CoA ligase (hexadecenoate), peroxisomal, encoded by Pseudomonas_E_qingdaonensis_S5_bc5__testmultiplegenomes.RAST.CDS.750 or Pseudomonas_E_qingdaonensis_S5_bc5__testmultiplegenomes.RAST.CDS.1662 or Pseudomonas_E_qingdaonensis_S5_bc5__testmultiplegenomes.RAST.CDS.751 or Pseudomonas_E_qingdaonensis_S5_bc5__testmultiplegenomes.RAST.CDS.1661 or Pseudomonas_E_qingdaonensis_S5_bc5__testmultiplegenomes.RAST.CDS.2577 or Pseudomonas_E_qingdaonensis_S5_bc5__testmultiplegenomes.RAST.CDS.752.
- H2O + 2-Acyl-sn-glycero-3-phosphoethanolamine hexadec-9-enoyl <=> H+ + Glycerophosphoethanolamine + hexadecenoate in the cytosol_0. Lysophospholipase L2 (2-acylglycerophosphoethanolamine, n-C16:1) (EC 3.1.1.5), encoded by Pseudomonas_E_qingdaonensis_S5_bc5__testmultiplegenomes.RAST.CDS.4885 or Pseudomonas_E_qingdaonensis_S5_bc5__testmultiplegenomes.RAST.CDS.749.
- H2O + 1-Acyl-sn-glycero-3-phosphoethanolamine tetradec-7-enoyl <=> H+ + Glycerophosphoethanolamine + tetradecenoate in the cytosol_0. Lysophospholipase L1 (2-acylglycerophosphoethanolamine, n-C14:1) (periplasm) (EC 3.1.1.5), encoded by Pseudomonas_E_qingdaonensis_S5_bc5__testmultiplegenomes.RAST.CDS.749 or Pseudomonas_E_qingdaonensis_S5_bc5__testmultiplegenomes.RAST.CDS.4885.
- ATP + tetradecenoate + 2-Acyl-sn-glycero-3-phosphoethanolamine tetradec-7-enoyl => PPi + AMP + H+ + phosphatidylethanolamine ditetradec-7-enoyl in the cytosol_0. 2-acyl-glycerophospho-ethanolamine acyltransferase (n-C14:1) (EC 2.3.1.40), encoded by Pseudomonas_E_qingdaonensis_S5_bc5__testmultiplegenomes.RAST.CDS.3561 or Pseudomonas_E_qingdaonensis_S5_bc5__testmultiplegenomes.RAST.CDS.3560 or Pseudomonas_E_qingdaonensis_S5_bc5__testmultiplegenomes.RAST.CDS.3559.
- ATP + octadecenoate + 2-Acyl-sn-glycero-3-phosphoglycerol octadec-11-enoyl => PPi + AMP + H+ + Phosphatidylglycerol dioctadec-11-enoyl in the cytosol_0. 2-acyl-glycerophospho-glycerol acyltransferase (n-C18:1) (EC 2.3.1.40), encoded by Pseudomonas_E_qingdaonensis_S5_bc5__testmultiplegenomes.RAST.CDS.3561 or Pseudomonas_E_qingdaonensis_S5_bc5__testmultiplegenomes.RAST.CDS.3560 or Pseudomonas_E_qingdaonensis_S5_bc5__testmultiplegenomes.RAST.CDS.3559.
- ATP + octadecenoate + 2-Acyl-sn-glycero-3-phosphoethanolamine octadec-11-enoyl => PPi + AMP + H+ + phosphatidylethanolamine dioctadec-11-enoyl in the cytosol_0. 2-acyl-glycerophospho-ethanolamine acyltransferase (n-C18:1) (EC 2.3.1.40), encoded by Pseudomonas_E_qingdaonensis_S5_bc5__testmultiplegenomes.RAST.CDS.3561 or Pseudomonas_E_qingdaonensis_S5_bc5__testmultiplegenomes.RAST.CDS.3560 or Pseudomonas_E_qingdaonensis_S5_bc5__testmultiplegenomes.RAST.CDS.3559.
- ATP + CoA + octadecenoate => PPi + AMP + Octadecenoyl-CoA in the cytosol_0. fatty-acid--CoA ligase (octadecenoate), encoded by Pseudomonas_E_qingdaonensis_S5_bc5__testmultiplegenomes.RAST.CDS.751 or Pseudomonas_E_qingdaonensis_S5_bc5__testmultiplegenomes.RAST.CDS.1661 or Pseudomonas_E_qingdaonensis_S5_bc5__testmultiplegenomes.RAST.CDS.750 or Pseudomonas_E_qingdaonensis_S5_bc5__testmultiplegenomes.RAST.CDS.1662 or Pseudomonas_E_qingdaonensis_S5_bc5__testmultiplegenomes.RAST.CDS.752 or Pseudomonas_E_qingdaonensis_S5_bc5__testmultiplegenomes.RAST.CDS.2577.
- CTP + 1,2-didodecanoyl-sn-glycerol 3-phosphate => PPi + H+ + CDP-1,2-didodecanoylglycerol in the cytosol_0. CDP-diacylglycerol synthetase (n-C12:0) (EC 2.7.7.41), encoded by Pseudomonas_E_qingdaonensis_S5_bc5__testmultiplegenomes.RAST.CDS.463 or Pseudomonas_E_qingdaonensis_S5_bc5__testmultiplegenomes.RAST.CDS.6076.
- CTP + 1,2-dihexadec-9-enoyl-sn-glycerol 3-phosphate => PPi + H+ + CDP-1,2-dihexadec-9-enoylglycerol in the cytosol_0. CDP-diacylglycerol synthetase (n-C16:1) (EC 2.7.7.41), encoded by Pseudomonas_E_qingdaonensis_S5_bc5__testmultiplegenomes.RAST.CDS.6076 or Pseudomonas_E_qingdaonensis_S5_bc5__testmultiplegenomes.RAST.CDS.463.
- 2 H+ + Octadecanoyl-ACP + 1-octadecanoyl-sn-glycerol 3-phosphate => ACP + 1,2-dioctadecanoyl-sn-glycerol 3-phosphate in the cytosol_0. 1-octadecanoyl-sn-glycerol 3-phosphate O-acyltransferase (n-C18:0) (EC 2.3.1.51), encoded by Pseudomonas_E_qingdaonensis_S5_bc5__testmultiplegenomes.RAST.CDS.2944.
- => DNA replication in the cytosol_0. DNA replication, encoded by (Pseudomonas_E_qingdaonensis_S5_bc5__testmultiplegenomes.RAST.CDS.3034 or Pseudomonas_E_qingdaonensis_S5_bc5__testmultiplegenomes.RAST.CDS.3033) or ((Pseudomonas_E_qingdaonensis_S5_bc5__testmultiplegenomes.RAST.CDS.822 or Pseudomonas_E_qingdaonensis_S5_bc5__testmultiplegenomes.RAST.CDS.823) and Pseudomonas_E_qingdaonensis_S5_bc5__testmultiplegenomes.RAST.CDS.821 and Pseudomonas_E_qingdaonensis_S5_bc5__testmultiplegenomes.RAST.CDS.3480 and (Pseudomonas_E_qingdaonensis_S5_bc5__testmultiplegenomes.RAST.CDS.475 or Pseudomonas_E_qingdaonensis_S5_bc5__testmultiplegenomes.RAST.CDS.476 or Pseudomonas_E_qingdaonensis_S5_bc5__testmultiplegenomes.RAST.CDS.474 or Pseudomonas_E_qingdaonensis_S5_bc5__testmultiplegenomes.RAST.CDS.473) and Pseudomonas_E_qingdaonensis_S5_bc5__testmultiplegenomes.RAST.CDS.5217 and Pseudomonas_E_qingdaonensis_S5_bc5__testmultiplegenomes.RAST.CDS.1035 and (Pseudomonas_E_qingdaonensis_S5_bc5__testmultiplegenomes.RAST.CDS.5222 or Pseudomonas_E_qingdaonensis_S5_bc5__testmultiplegenomes.RAST.CDS.5221) and (Pseudomonas_E_qingdaonensis_S5_bc5__testmultiplegenomes.RAST.CDS.5219 or Pseudomonas_E_qingdaonensis_S5_bc5__testmultiplegenomes.RAST.CDS.5218) and (Pseudomonas_E_qingdaonensis_S5_bc5__testmultiplegenomes.RAST.CDS.1062 or Pseudomonas_E_qingdaonensis_S5_bc5__testmultiplegenomes.RAST.CDS.1061 or Pseudomonas_E_qingdaonensis_S5_bc5__testmultiplegenomes.RAST.CDS.1063) and Pseudomonas_E_qingdaonensis_S5_bc5__testmultiplegenomes.RAST.CDS.4510 and (Pseudomonas_E_qingdaonensis_S5_bc5__testmultiplegenomes.RAST.CDS.4383 or Pseudomonas_E_qingdaonensis_S5_bc5__testmultiplegenomes.RAST.CDS.4382) and Pseudomonas_E_qingdaonensis_S5_bc5__testmultiplegenomes.RAST.CDS.3331 and (Pseudomonas_E_qingdaonensis_S5_bc5__testmultiplegenomes.RAST.CDS.4798 or Pseudomonas_E_qingdaonensis_S5_bc5__testmultiplegenomes.RAST.CDS.4796 or Pseudomonas_E_qingdaonensis_S5_bc5__testmultiplegenomes.RAST.CDS.4797) and (Pseudomonas_E_qingdaonensis_S5_bc5__testmultiplegenomes.RAST.CDS.3155 or Pseudomonas_E_qingdaonensis_S5_bc5__testmultiplegenomes.RAST.CDS.3154)) or (Pseudomonas_E_qingdaonensis_S5_bc5__testmultiplegenomes.RAST.CDS.2614 or Pseudomonas_E_qingdaonensis_S5_bc5__testmultiplegenomes.RAST.CDS.2615) or Pseudomonas_E_qingdaonensis_S5_bc5__testmultiplegenomes.RAST.CDS.246 or (Pseudomonas_E_qingdaonensis_S5_bc5__testmultiplegenomes.RAST.CDS.4634 or Pseudomonas_E_qingdaonensis_S5_bc5__testmultiplegenomes.RAST.CDS.4635).